Squalene and cholesterol synthesis in Escherichia coli MP020980 1
Subsystem of AGORA2 Escherichia coli MP020980 1, a genome-scale metabolic model of Escherichia coli MP020980 1, version 2.01. It holds 4 reactions and 6 genes.

reaction | equation | compartment | EC | gene rule | PMID
Diphosphomevalonate Decarboxylase, Cytosol | (R)-5-Diphosphomevalonate + ATP => ADP + Carbon dioxide + Isopentenyl diphosphate + hydrogenphosphate | cytosol | - | WP_001402734.1 | -
Isopentenyl-Diphosphate D-Isomerase | Isopentenyl diphosphate <=> Dimethylallyl diphosphate | cytosol | 5.3.3.2 | WP_001192814.1 or ECMP0209801_RS18485 | -
(2E,6E)-farnesyl-diphosphate diphosphate-lyase(alpha-farnesene-forming) | Farnesyl diphosphate <=> alpha-Farnesene + Diphosphate | cytosol | - | WP_000918470.1 or ECMP0209801_RS15255 | -
Mevalonate Kinase (ATP) Cytosol | ATP + (R)-mevalonate => (R)-5-phosphonatomevalonate(3-) + ADP + proton | cytosol | - | WP_001219320.1 | -

Genes: WP_001402734.1, WP_000918470.1, ECMP0209801_RS15255, WP_001192814.1, ECMP0209801_RS18485, WP_001219320.1